# Cardiolipin Biosynthesis CL(a-13:0/i-19:0/i-12:0/i-15:0) (SMP0047630, PW048536)

Organism: Homo sapiens
Category: Disease

## Summary
Cardiolipin (CL) is an important component of the inner mitochondrial membrane where it constitutes about 20% of the total lipid composition. It is essential for the optimal function of numerous enzymes that are involved in mitochondrial energy metabolism. (Wikipedia) Cardiolipin biosynthesis occurs mainly in the mitochondria, but there also exists an alternative synthesis route for CDP-diacylglycerol that takes place in the endoplasmic reticulum. This second route may supplement this pathway. All membrane-localized enzymes are coloured dark green in the image. First, dihydroxyacetone phosphate (or glycerone phosphate) from glycolysis is used by the cytosolic enzyme glycerol-3-phosphate dehydrogenase [NAD(+)] to synthesize sn-glycerol 3-phosphate. Second, the mitochondrial outer membrane enzyme glycerol-3-phosphate acyltransferase esterifies an acyl-group to the sn-1 position of sn-glycerol 3-phosphate to form 1-acyl-sn-glycerol 3-phosphate (lysophosphatidic acid or LPA). Third, the enzyme 1-acyl-sn-glycerol-3-phosphate acyltransferase converts LPA into phosphatidic acid (PA or 1,2-diacyl-sn-glycerol 3-phosphate) by esterifying an acyl-group to the sn-2 position of the glycerol backbone. PA is then transferred to the inner mitochondrial membrane to continue cardiolipin synthesis. Fourth, magnesium-dependent phosphatidate cytidylyltransferase catalyzes the conversion of PA into CDP-diacylglycerol. Fifth, CDP-diacylglycerol--glycerol-3-phosphate 3-phosphatidyltransferase synthesizes phosphatidylglycerophosphate (PGP). Sixth, phosphatidylglycerophosphatase and protein-tyrosine phosphatase dephosphorylates PGP to form phosphatidylglycerol (PG). Last, cardiolipin synthase catalyzes the synthesis of cardiolipin by transferring a phosphatidyl group from a second CDP-diacylglycerol to PG. It requires a divalent metal cation cofactor. Newly synthesized cardiolipins undergo remodeling, a process carried out by the enzyme tafazzin. A mutated tafazzin gene disrupts this post-synthetic remodeling and causes Barth syndrome (BTHS), an X-linked human disease (PMID: 16973164). BTHS patients seem to lack acyl specificity and consequently, many potential cardiolipin species can exist (PMID: 16226238).

## Reactions and transport
1. NADH + Dihydroxyacetone phosphate + Hydrogen Ion => NAD + Glycerol 3-phosphate; catalyst: Glycerol-3-phosphate dehydrogenase [NAD(+)], cytoplasmic (GPD1)
2. Anteisotridecanoyl-CoA + Glycerol 3-phosphate => Coenzyme A + LPA(a-13:0/0:0); catalyst: Glycerol-3-phosphate acyltransferase 1, mitochondrial (GPAM)
3. LPA(a-13:0/0:0) + Isononadecanoyl-CoA => Coenzyme A + PA(a-13:0/i-19:0); catalyst: 1-acyl-sn-glycerol-3-phosphate acyltransferase epsilon (AGPAT5)
4. Cytidine triphosphate + PA(a-13:0/i-19:0) => CDP-DG(a-13:0/i-19:0) + Pyrophosphate; catalyst: Phosphatidate cytidylyltransferase 2 (CDS2); EC 2.7.7.41
5. CDP-DG(a-13:0/i-19:0) + Glycerol 3-phosphate => Cytidine monophosphate + PGP(a-13:0/i-19:0); catalyst: CDP-diacylglycerol--glycerol-3-phosphate 3-phosphatidyltransferase, mitochondrial (PGS1); EC 2.7.8.5
6. Water + PGP(a-13:0/i-19:0) => PG(a-13:0/i-19:0) + Phosphate; catalyst: Phosphatidylglycerophosphatase and protein-tyrosine phosphatase 1 (PTPMT1)
7. PG(a-13:0/i-19:0) + CDP-DG(i-12:0/i-15:0) => Cytidine monophosphate + CL(a-13:0/i-19:0/i-12:0/i-15:0); catalyst: Cardiolipin synthase (CRLS1)

## Linked pathways
Glycolysis via Dihydroxyacetone phosphate

## Proteins
Phosphatidate cytidylyltransferase 2 (CDS2, O95674); Cardiolipin synthase (CRLS1, Q9UJA2); CDP-diacylglycerol--glycerol-3-phosphate 3-phosphatidyltransferase, mitochondrial (PGS1, Q32NB8); Glycerol-3-phosphate acyltransferase 1, mitochondrial (GPAM, Q9HCL2); Glycerol-3-phosphate dehydrogenase [NAD(+)], cytoplasmic (GPD1, P21695); Phosphatidylglycerophosphatase and protein-tyrosine phosphatase 1 (PTPMT1, Q8WUK0); 1-acyl-sn-glycerol-3-phosphate acyltransferase epsilon (AGPAT5, Q9NUQ2)

## Metabolites
Anteisotridecanoyl-CoA; CDP-DG(a-13:0/i-19:0); CDP-DG(i-12:0/i-15:0); CL(a-13:0/i-19:0/i-12:0/i-15:0); Coenzyme A; Cytidine monophosphate; Cytidine triphosphate; Dihydroxyacetone phosphate; Glycerol 3-phosphate; Hydrogen Ion; Isononadecanoyl-CoA; LPA(a-13:0/0:0); NAD; NADH; PA(a-13:0/i-19:0); PG(a-13:0/i-19:0); PGP(a-13:0/i-19:0); Phosphate; Pyrophosphate; Water

## References
PMID 16678169, PMID 21173190, PMID 22409430, PMID 18238778, PMID 16460752, PMID 24549054, PMID 7772607, PMID 14702039, PMID 17974005